Organism: Homo sapiens
Category: Metabolic

## Description
A triglyceride (TG, triacylglycerol, TAG, or triacylglyceride) is an ester derived from glycerol and three fatty acids. Triglycerides are the main constituents of body fat in humans and other animals, as well as vegetable fat. They are also present in the blood to enable the bidirectional transference of adipose fat and blood glucose from the liver, and are a major component of human skin oils. (Wikipedia) De novo biosynthesis of triglycerides is also known as the phosphatidic acid pathway, and it is mainly associated with the liver and adipose tissue. All membrane-localized enzymes are coloured dark green in the image. First, dihydroxyacetone phosphate (or glycerone phosphate) from glycolysis is used by the cytosolic enzyme glycerol-3-phosphate dehydrogenase [NAD(+)] to synthesize sn-glycerol 3-phosphate. Second, the mitochondrial outer membrane enzyme glycerol-3-phosphate acyltransferase esterifies an acyl-group to the sn-1 position of sn-glycerol 3-phosphate to form 1-acyl-sn-glycerol 3-phosphate (lysophosphatidic acid or LPA). The next three steps are localized to the endoplasmic reticulum membrane. The enzyme 1-acyl-sn-glycerol-3-phosphate acyltransferase converts LPA into phosphatidic acid (1,2-diacyl-sn-glycerol 3-phosphate) by esterifying an acyl-group to the sn-2 position of the glycerol backbone. Next, magnesium-dependent phosphatidate phosphatase catalyzes the conversion of phosphatidic acid into diacylglycerol. Last, the enzyme diacylglycerol O-acyltransferase synthesizes triacylglycerol from diacylglycerol and a fatty acyl-CoA.

## Proteins
Glycerol-3-phosphate acyltransferase 1, mitochondrial (GPAM, Q9HCL2); Glycerol-3-phosphate dehydrogenase [NAD(+)], cytoplasmic (GPD1, P21695); 1-acyl-sn-glycerol-3-phosphate acyltransferase alpha (AGPAT1, Q99943); Diacylglycerol O-acyltransferase 1 (DGAT1, O75907); Phosphatidate phosphatase LPIN1 (LPIN1, Q14693)

## Metabolites
Coenzyme A; DG(20:3(5Z,8Z,11Z)/20:2(11Z,14Z)/0:0); Dihydroxyacetone phosphate; Eicosadienoyl-CoA; Glycerol 3-phosphate; Hydrogen Ion; LPA(20:3(5Z,8Z,11Z)/0:0); Meadoyl-CoA; NAD; NADH; PA(20:3(5Z,8Z,11Z)/20:2(11Z,14Z)); Phosphate; TG(20:3(5Z,8Z,11Z)/20:2(11Z,14Z)/20:2(11Z,14Z)); Water

## Reactions
1. NADH + Dihydroxyacetone phosphate + Hydrogen Ion => NAD + Glycerol 3-phosphate; enzyme: Glycerol-3-phosphate dehydrogenase [NAD(+)], cytoplasmic (GPD1)
2. Meadoyl-CoA + Glycerol 3-phosphate => Coenzyme A + LPA(20:3(5Z,8Z,11Z)/0:0); enzyme: Glycerol-3-phosphate acyltransferase 1, mitochondrial (GPAM)
3. Eicosadienoyl-CoA + LPA(20:3(5Z,8Z,11Z)/0:0) => Coenzyme A + PA(20:3(5Z,8Z,11Z)/20:2(11Z,14Z)); enzyme: 1-acyl-sn-glycerol-3-phosphate acyltransferase alpha (AGPAT1)
4. Water + PA(20:3(5Z,8Z,11Z)/20:2(11Z,14Z)) => DG(20:3(5Z,8Z,11Z)/20:2(11Z,14Z)/0:0) + Phosphate; enzyme: Phosphatidate phosphatase LPIN1 (LPIN1)
5. DG(20:3(5Z,8Z,11Z)/20:2(11Z,14Z)/0:0) + Eicosadienoyl-CoA => Coenzyme A + TG(20:3(5Z,8Z,11Z)/20:2(11Z,14Z)/20:2(11Z,14Z)); enzyme: Diacylglycerol O-acyltransferase 1 (DGAT1)

## Linked pathways
Glycolysis via Dihydroxyacetone phosphate

## References
PMID 18238778, PMID 21873652, PMID 16214399, PMID 8944226, PMID 24549054, PMID 7772607, PMID 14702039, PMID 17974005

Pathway: De Novo Triacylglycerol Biosynthesis TG(20:3(5Z,8Z,11Z)/20:2(11Z,14Z)/20:2(11Z,14Z)) (SMP0034888, PW035790)